Transport in Fructilactobacillus fructivorans
Subsystem of Lactobacillus fructivorans strain DSM 20350 (Tjmoutinho/Lactobacillus), a genome-scale metabolic model of Fructilactobacillus fructivorans. It holds 97 reactions and 41 genes.
The model file names no subsystems; reactions are grouped by the subsystem or pathway that their identifiers have in BiGG, VMH, KEGG or MetaCyc, so a group may be only a fragment of its pathway.

1. hydrogenase (ubiquinone-8: 2 protons), EC 1.18.99.1
   2 H+ [cytosol] + H2 [cytosol] + Ubiquinone-8 [cytosol] => 2 H+ [extracellular] + Ubiquinol-8 [cytosol]
   Genes: 1614_._10_._peg_._1059

2. L-methionine R-oxide transport via ABC system
   H2O [cytosol] + ATP [cytosol] + L-methionine R-oxide [extracellular] => ADP [cytosol] + Phosphate [cytosol] + H+ [cytosol] + L-methionine R-oxide [cytosol]
   Genes: (1614_._10_._peg_._1340 or 1614_._10_._peg_._1359 or 1614_._10_._peg_._1378) and 1614_._10_._peg_._1380

3. Lead (Pb+2) ABC transporter
   H2O [cytosol] + ATP [cytosol] + Pb [cytosol] => ADP [cytosol] + Phosphate [cytosol] + H+ [cytosol] + Pb [extracellular]
   Genes: 1614_._10_._peg_._1168

4. glycine transport in/out via proton symport, EC 2.A.3.1.-
   Glycine [extracellular] + H+ [extracellular] <=> Glycine [cytosol] + H+ [cytosol]
   Genes: 1614_._10_._peg_._674

5. oligopeptide-transporting ATPase, EC 3.6.3.23, 3.A.1.5.-
   H2O [cytosol] + ATP [cytosol] + L-alanylglycine [extracellular] => ADP [cytosol] + Phosphate [cytosol] + H+ [cytosol] + L-alanylglycine [cytosol]
   Genes: (1614_._10_._peg_._1371 or 1614_._10_._peg_._1372) or 1614_._10_._peg_._1374 or 1614_._10_._peg_._1373 or 1614_._10_._peg_._1376

6. Dipeptide transport via ABC system (ala-thr), EC 3.A.1.5.-
   H2O [cytosol] + ATP [cytosol] + ala-L-Thr-L [extracellular] => ADP [cytosol] + Phosphate [cytosol] + H+ [cytosol] + ala-L-Thr-L [cytosol]
   Genes: (1614_._10_._peg_._1371 or 1614_._10_._peg_._1372) or 1614_._10_._peg_._1374 or 1614_._10_._peg_._1373 or 1614_._10_._peg_._1376

7. Dipeptide transport via ABC system (ala-glu), EC 3.A.1.5.-
   H2O [cytosol] + ATP [cytosol] + ala-L-glu-L [extracellular] => ADP [cytosol] + Phosphate [cytosol] + H+ [cytosol] + ala-L-glu-L [cytosol]
   Genes: (1614_._10_._peg_._1371 or 1614_._10_._peg_._1372) or 1614_._10_._peg_._1374 or 1614_._10_._peg_._1373 or 1614_._10_._peg_._1376

8. salicin transport via PEP:Pyr PTS
   Phosphoenolpyruvate [cytosol] + Salicin [extracellular] <=> Pyruvate [cytosol] + Salicin-6P [cytosol]
   Genes: 1614_._10_._peg_._1324

9. D-glucosamine transport via PEP:Pyr PTS
   Phosphoenolpyruvate [cytosol] + GLUM [extracellular] <=> Pyruvate [cytosol] + D-Glucosamine phosphate [cytosol]
   Genes: 1614_._10_._peg_._1324

10. D-fructose transport via PEP:Pyr PTS
   Phosphoenolpyruvate [cytosol] + D-Fructose [extracellular] <=> Pyruvate [cytosol] + D-fructose-1-phosphate [cytosol]
   Genes: 1614_._10_._peg_._1324

11. mannitol transport via PEP:Pyr PTS
   Phosphoenolpyruvate [cytosol] + D-Mannitol [extracellular] <=> Pyruvate [cytosol] + D-mannitol-1-phosphate [cytosol]
   Genes: 1614_._10_._peg_._1324

12. maltose transport via PEP:Pyr PTS
   Phosphoenolpyruvate [cytosol] + Maltose [extracellular] <=> Pyruvate [cytosol] + maltose-6-phosphate [cytosol]
   Genes: 1614_._10_._peg_._1324

13. sucrose transport via PEP:Pyr PTS
   Phosphoenolpyruvate [cytosol] + Sucrose [extracellular] <=> Pyruvate [cytosol] + 6-Phosphosucrose [cytosol]
   Genes: 1614_._10_._peg_._1324

14. Galactitol transport via PEP:Pyr PTS
   Phosphoenolpyruvate [cytosol] + Dulcose [extracellular] <=> Pyruvate [cytosol] + Galactitol 1-phosphate [cytosol]
   Genes: 1614_._10_._peg_._1324

15. N-Acetyl-D-glucosamine transport via PEP:Pyr PTS
   Phosphoenolpyruvate [cytosol] + N-Acetyl-D-glucosamine [extracellular] <=> Pyruvate [cytosol] + N-Acetyl-D-glucosamine 6-phosphate [cytosol]
   Genes: 1614_._10_._peg_._1324

16. arbutin transport via PEP:Pyr PTS
   Phosphoenolpyruvate [cytosol] + Ursin [extracellular] <=> Pyruvate [cytosol] + Arbutin-6P [cytosol]
   Genes: 1614_._10_._peg_._1324

17. D-sorbitol transport via PEP:Pyr PTS
   Phosphoenolpyruvate [cytosol] + Sorbitol [extracellular] <=> Pyruvate [cytosol] + Sorbitol 6-phosphate [cytosol]
   Genes: 1614_._10_._peg_._1324

18. D-mannose transport via PEP:Pyr PTS
   Phosphoenolpyruvate [cytosol] + D-Mannose [extracellular] <=> Pyruvate [cytosol] + D-mannose-6-phosphate [cytosol]
   Genes: 1614_._10_._peg_._1324

19. D-glucose transport via PEP:Pyr PTS
   D-Glucose [extracellular] + Phosphoenolpyruvate [cytosol] <=> Pyruvate [cytosol] + D-glucose-6-phosphate [cytosol]
   Genes: 1614_._10_._peg_._1324

20. trehalose transport via PEP:Pyr PTS
   Phosphoenolpyruvate [cytosol] + TRHL [extracellular] <=> Pyruvate [cytosol] + Trehalose 6-phosphate [cytosol]
   Genes: 1614_._10_._peg_._1324

21. Cadmium-translocating P-type ATPase, EC 3.6.3.3, 3.6.3.46, 3.A.3.-.-
   H2O [cytosol] + ATP [cytosol] + Cd2+ [cytosol] => ADP [cytosol] + Phosphate [cytosol] + H+ [cytosol] + Cd2+ [extracellular]
   Genes: 1614_._10_._peg_._1168

22. H2Ot5
   H2O [cytosol] => H2O [extracellular]

23. Na+/glutamate symport
   L-Glutamate [extracellular] + Na+ [extracellular] <=> L-Glutamate [cytosol] + Na+ [cytosol]
   Genes: 1614_._10_._peg_._315

24. oligopeptide-transporting ATPase, EC 3.6.3.23, 3.A.1.5.-
   H2O [cytosol] + ATP [cytosol] + Cys-Gly [extracellular] => ADP [cytosol] + Phosphate [cytosol] + H+ [cytosol] + Cys-Gly [cytosol]
   Genes: (1614_._10_._peg_._1371 or 1614_._10_._peg_._1372) or 1614_._10_._peg_._1374 or 1614_._10_._peg_._1373 or 1614_._10_._peg_._1376

25. D-gluconate transport via proton symport, reversible
   H+ [extracellular] + GLCN [extracellular] <=> H+ [cytosol] + GLCN [cytosol]
   Genes: 1614_._10_._peg_._1307

26. Ammonia transport via diffusion
   NH3 [extracellular] <=> NH3 [cytosol]
   Genes: 1614_._10_._peg_._879

27. arginine/ornithine antiporter
   L-Arginine [extracellular] + Ornithine [cytosol] <=> L-Arginine [cytosol] + Ornithine [extracellular]
   Genes: 1614_._10_._peg_._1141

28. oligopeptide-transporting ATPase, EC 3.6.3.23, 3.A.1.5.-
   H2O [cytosol] + ATP [cytosol] + Gly-Met [extracellular] => ADP [cytosol] + Phosphate [cytosol] + H+ [cytosol] + Gly-Met [cytosol]
   Genes: (1614_._10_._peg_._1371 or 1614_._10_._peg_._1372) or 1614_._10_._peg_._1374 or 1614_._10_._peg_._1373 or 1614_._10_._peg_._1376

29. phosphate-transporting ATPase, EC 3.6.3.27, 3.A.1.7.-, 7.3.2.1
   H2O [cytosol] + ATP [cytosol] + Phosphate [extracellular] <=> ADP [cytosol] + 2 Phosphate [cytosol] + H+ [cytosol]
   Genes: (1614_._10_._peg_._970 or 1614_._10_._peg_._971) and 1614_._10_._peg_._972 and 1614_._10_._peg_._973 and 1614_._10_._peg_._974

30. nonpolar-amino-acid-transporting ATPase, EC 3.6.3.22
   H2O [cytosol] + ATP [cytosol] + L-Methionine [extracellular] => ADP [cytosol] + Phosphate [cytosol] + L-Methionine [cytosol] + H+ [cytosol]
   Genes: (1614_._10_._peg_._1340 or 1614_._10_._peg_._1359 or 1614_._10_._peg_._1378) and 1614_._10_._peg_._1380

31. cytochrome oxidase bo3 (ubiquinol-8: 2.5 protons)
   0.5 O2 [cytosol] + 2.5 H+ [cytosol] + Ubiquinol-8 [cytosol] => H2O [cytosol] + 2.5 H+ [extracellular] + Ubiquinone-8 [cytosol]
   Genes: 1614_._10_._peg_._1059 and 1614_._10_._peg_._1060

32. zinc transport via ABC system, EC 3.A.1.15.-, 7.2.2.s
   H2O [cytosol] + ATP [cytosol] + Zn2+ [extracellular] => ADP [cytosol] + Phosphate [cytosol] + Zn2+ [cytosol] + H+ [cytosol]
   Genes: 1614_._10_._peg_._1021

33. oligopeptide-transporting ATPase, EC 3.6.3.23, 3.A.1.5.-
   H2O [cytosol] + ATP [cytosol] + ala-L-asp-L [extracellular] => ADP [cytosol] + Phosphate [cytosol] + H+ [cytosol] + ala-L-asp-L [cytosol]
   Genes: (1614_._10_._peg_._1371 or 1614_._10_._peg_._1372) or 1614_._10_._peg_._1374 or 1614_._10_._peg_._1373 or 1614_._10_._peg_._1376

34. Gly-Phe ABC transporters, EC 3.A.1.5.-
   H2O [cytosol] + ATP [cytosol] + Gly-Phe [extracellular] => ADP [cytosol] + Phosphate [cytosol] + H+ [cytosol] + Gly-Phe [cytosol]
   Genes: (1614_._10_._peg_._1371 or 1614_._10_._peg_._1372) or 1614_._10_._peg_._1374 or 1614_._10_._peg_._1373 or 1614_._10_._peg_._1376

35. D-serine transport via proton symport, EC 2.A.3.1.-
   H+ [extracellular] + D-Serine [extracellular] <=> H+ [cytosol] + D-Serine [cytosol]
   Genes: 1614_._10_._peg_._674

36. SERt2, EC 2.A.42.-.-
   L-Serine [extracellular] + H+ [extracellular] <=> L-Serine [cytosol] + H+ [cytosol]
   Genes: 1614_._10_._peg_._674

37. D-methionine transport via ABC system, EC 7.4.2.j
   H2O [cytosol] + ATP [cytosol] + D-Methionine [extracellular] => ADP [cytosol] + Phosphate [cytosol] + H+ [cytosol] + D-Methionine [cytosol]
   Genes: (1614_._10_._peg_._1340 or 1614_._10_._peg_._1359 or 1614_._10_._peg_._1378) and 1614_._10_._peg_._1380

38. Butyro-betaine ABC transport
   H2O [cytosol] + ATP [cytosol] + Butyro-betaine [extracellular] => ADP [cytosol] + Phosphate [cytosol] + H+ [cytosol] + Butyro-betaine [cytosol]
   Genes: 1614_._10_._peg_._1215

39. Gly-Cys ABC transporters, EC 3.A.1.5.-
   H2O [cytosol] + ATP [cytosol] + Gly-Cys [extracellular] => ADP [cytosol] + Phosphate [cytosol] + H+ [cytosol] + Gly-Cys [cytosol]
   Genes: (1614_._10_._peg_._1371 or 1614_._10_._peg_._1372) or 1614_._10_._peg_._1374 or 1614_._10_._peg_._1373 or 1614_._10_._peg_._1376

40. oligopeptide-transporting ATPase, EC 3.6.3.23, 3.A.1.5.-
   H2O [cytosol] + ATP [cytosol] + Gly-Gln [extracellular] => ADP [cytosol] + Phosphate [cytosol] + H+ [cytosol] + Gly-Gln [cytosol]
   Genes: (1614_._10_._peg_._1371 or 1614_._10_._peg_._1372) or 1614_._10_._peg_._1374 or 1614_._10_._peg_._1373 or 1614_._10_._peg_._1376

41. allantoin transport in via proton symport
   H+ [extracellular] + Allantoin [extracellular] <=> H+ [cytosol] + Allantoin [cytosol]
   Genes: 1614_._10_._peg_._385 or 1614_._10_._peg_._849

42. riboflavin transport in via proton symport
   H+ [extracellular] + Riboflavin [extracellular] <=> H+ [cytosol] + Riboflavin [cytosol]
   Genes: 1614_._10_._peg_._41

43. D-alanine transport via proton symport, EC 2.A.3.1.-
   H+ [extracellular] + D-Alanine [extracellular] <=> H+ [cytosol] + D-Alanine [cytosol]
   Genes: 1614_._10_._peg_._674 or 1614_._10_._peg_._674

44. cytosine transport in via proton symport
   H+ [extracellular] + Cytosine [extracellular] <=> H+ [cytosol] + Cytosine [cytosol]
   Genes: 1614_._10_._peg_._385 or 1614_._10_._peg_._849

45. Mg2+-importing ATPase, EC 3.6.3.2, 7.2.2.m
   H2O [cytosol] + ATP [cytosol] + Mg [extracellular] => ADP [cytosol] + Phosphate [cytosol] + H+ [cytosol] + Mg [cytosol]

46. Thiamine transporter
   H+ [extracellular] + Thiamin [extracellular] <=> H+ [cytosol] + Thiamin [cytosol]
   Genes: 1614_._10_._peg_._385 or 1614_._10_._peg_._849

47. L-lactate reversible transport via proton symport
   H+ [extracellular] + L-Lactate [extracellular] <=> H+ [cytosol] + L-Lactate [cytosol]
   Genes: 1614_._10_._peg_._340

48. L-lysine reversible transport via proton symport
   L-Lysine [extracellular] + H+ [extracellular] <=> L-Lysine [cytosol] + H+ [cytosol]
   Genes: 1614_._10_._peg_._657

49. Glycine betaine transport via ABC system, EC 3.A.1.12.-
   H2O [cytosol] + ATP [cytosol] + BET [extracellular] => ADP [cytosol] + Phosphate [cytosol] + H+ [cytosol] + BET [cytosol]
   Genes: 1614_._10_._peg_._1215

50. Gly-Try ABC transporters, EC 3.A.1.5.-
   H2O [cytosol] + ATP [cytosol] + Gly-Tyr [extracellular] => ADP [cytosol] + Phosphate [cytosol] + H+ [cytosol] + Gly-Tyr [cytosol]
   Genes: (1614_._10_._peg_._1371 or 1614_._10_._peg_._1372) or 1614_._10_._peg_._1374 or 1614_._10_._peg_._1373 or 1614_._10_._peg_._1376

51. ATP phosphohydrolase (ferric-ion-transporting), EC 3.6.3.30, 7.2.2.e
   H2O [cytosol] + ATP [cytosol] + fe3 [extracellular] => ADP [cytosol] + Phosphate [cytosol] + H+ [cytosol] + fe3 [cytosol]

52. Proton sodium antiport
   H+ [cytosol] + Na+ [extracellular] <=> H+ [extracellular] + Na+ [cytosol]
   Genes: 1614_._10_._peg_._1180 or 1614_._10_._peg_._760 or 1614_._10_._peg_._760

53. manganese transport in via proton symport, EC 2.A.55.-.-
   Mn2+ [extracellular] + H+ [extracellular] => Mn2+ [cytosol] + H+ [cytosol]
   Genes: 1614_._10_._peg_._645

54. arsenobetaine transport in via ABC system
   H2O [cytosol] + ATP [cytosol] + ARSENOBETAINE [extracellular] => ADP [cytosol] + Phosphate [cytosol] + H+ [cytosol] + ARSENOBETAINE [cytosol]
   Genes: 1614_._10_._peg_._1215

55. L-methionine S-oxide transport via ABC system
   H2O [cytosol] + ATP [cytosol] + L-Methionine S-oxide [extracellular] => ADP [cytosol] + Phosphate [cytosol] + H+ [cytosol] + L-Methionine S-oxide [cytosol]
   Genes: (1614_._10_._peg_._1340 or 1614_._10_._peg_._1359 or 1614_._10_._peg_._1378) and 1614_._10_._peg_._1380

56. Mercury (Hg+2) ABC transporter
   H2O [cytosol] + ATP [cytosol] + Hg2+ [cytosol] => ADP [cytosol] + Phosphate [cytosol] + H+ [cytosol] + Hg2+ [extracellular]
   Genes: 1614_._10_._peg_._1168

57. oligopeptide-transporting ATPase, EC 3.6.3.23, 3.A.1.5.-
   H2O [cytosol] + ATP [cytosol] + Ala-Leu [extracellular] => ADP [cytosol] + Phosphate [cytosol] + H+ [cytosol] + Ala-Leu [cytosol]
   Genes: (1614_._10_._peg_._1371 or 1614_._10_._peg_._1372) or 1614_._10_._peg_._1374 or 1614_._10_._peg_._1373 or 1614_._10_._peg_._1376

58. oligopeptide-transporting ATPase, EC 3.6.3.23
   H2O [cytosol] + ATP [cytosol] + gly-asp-L [extracellular] => ADP [cytosol] + Phosphate [cytosol] + H+ [cytosol] + gly-asp-L [cytosol]
   Genes: (1614_._10_._peg_._1371 or 1614_._10_._peg_._1372) or 1614_._10_._peg_._1374 or 1614_._10_._peg_._1373 or 1614_._10_._peg_._1376

59. cytochrome oxidase bd (menaquinol-8: 2 protons)
   0.5 O2 [cytosol] + 2 H+ [cytosol] + Menaquinol 8 [cytosol] => H2O [cytosol] + 2 H+ [extracellular] + Menaquinone 8 [cytosol]
   Genes: 1614_._10_._peg_._1059 or 1614_._10_._peg_._1060

60. monosaccharide-transporting ATPase, EC 3.6.3.17
   H2O [cytosol] + ATP [cytosol] + D-Ribose [extracellular] => ADP [cytosol] + Phosphate [cytosol] + H+ [cytosol] + D-Ribose [cytosol]
   Genes: 1614_._10_._peg_._1122 or 1614_._10_._peg_._959

61. Hypoxanthine ion-coupled transport
   H+ [extracellular] + HYXN [extracellular] <=> H+ [cytosol] + HYXN [cytosol]
   Genes: 1614_._10_._peg_._853

62. Crotono-betaine ABC transport
   H2O [cytosol] + ATP [cytosol] + crotonobetaine [extracellular] => ADP [cytosol] + Phosphate [cytosol] + H+ [cytosol] + crotonobetaine [cytosol]
   Genes: 1614_._10_._peg_._1215

63. Dipeptide transport via ABC system (gly-pro-L), EC 3.A.1.5.-
   H2O [cytosol] + ATP [cytosol] + gly-pro-L [extracellular] => ADP [cytosol] + Phosphate [cytosol] + H+ [cytosol] + gly-pro-L [cytosol]
   Genes: (1614_._10_._peg_._1371 or 1614_._10_._peg_._1372) or 1614_._10_._peg_._1374 or 1614_._10_._peg_._1373 or 1614_._10_._peg_._1376

64. Gly-Leu ABC transporters, EC 3.A.1.5.-
   H2O [cytosol] + ATP [cytosol] + Gly-Leu [extracellular] => ADP [cytosol] + Phosphate [cytosol] + H+ [cytosol] + Gly-Leu [cytosol]
   Genes: (1614_._10_._peg_._1371 or 1614_._10_._peg_._1372) or 1614_._10_._peg_._1374 or 1614_._10_._peg_._1373 or 1614_._10_._peg_._1376

65. Biotin ABC transporter
   H2O [cytosol] + ATP [cytosol] + BIOT [extracellular] => ADP [cytosol] + Phosphate [cytosol] + H+ [cytosol] + BIOT [cytosol]
   Genes: 1614_._10_._peg_._229

66. O2 transport via diffusion
   O2 [extracellular] <=> O2 [cytosol]

67. Dipeptide transport via ABC system (gly-glu)
   H2O [cytosol] + ATP [cytosol] + gly-glu-L [extracellular] => ADP [cytosol] + Phosphate [cytosol] + H+ [cytosol] + gly-glu-L [cytosol]
   Genes: (1614_._10_._peg_._1371 or 1614_._10_._peg_._1372) or 1614_._10_._peg_._1374 or 1614_._10_._peg_._1373 or 1614_._10_._peg_._1376

68. oligopeptide-transporting ATPase, EC 3.6.3.23, 3.A.1.5.-
   H2O [cytosol] + ATP [cytosol] + Ala-Gln [extracellular] => ADP [cytosol] + Phosphate [cytosol] + H+ [cytosol] + Ala-Gln [cytosol]
   Genes: (1614_._10_._peg_._1371 or 1614_._10_._peg_._1372) or 1614_._10_._peg_._1374 or 1614_._10_._peg_._1373 or 1614_._10_._peg_._1376

69. Uracil permease, EC 2.A.40.-.-
   H+ [extracellular] + Uracil [extracellular] <=> H+ [cytosol] + Uracil [cytosol]
   Genes: (1614_._10_._peg_._385 or 1614_._10_._peg_._849) or 1614_._10_._peg_._389

70. Dipeptide transport via ABC system (met-ala), EC 3.A.1.5.-
   H2O [cytosol] + ATP [cytosol] + met-L-ala-L [extracellular] => ADP [cytosol] + Phosphate [cytosol] + H+ [cytosol] + met-L-ala-L [cytosol]
   Genes: (1614_._10_._peg_._1371 or 1614_._10_._peg_._1372) or 1614_._10_._peg_._1374 or 1614_._10_._peg_._1373 or 1614_._10_._peg_._1376

71. Dipeptide transport via ABC system (gly-asn), EC 3.A.1.5.-
   H2O [cytosol] + ATP [cytosol] + gly-asn-L [extracellular] => ADP [cytosol] + Phosphate [cytosol] + H+ [cytosol] + gly-asn-L [cytosol]
   Genes: (1614_._10_._peg_._1371 or 1614_._10_._peg_._1372) or 1614_._10_._peg_._1374 or 1614_._10_._peg_._1373 or 1614_._10_._peg_._1376

72. Potassium uptake, EC 1.A.1.-.-
   K+ [extracellular] <=> K+ [cytosol]
   Genes: 1614_._10_._peg_._301

73. oligopeptide-transporting ATPase, EC 3.6.3.23, 3.A.1.5.-
   H2O [cytosol] + ATP [cytosol] + Ala-His [extracellular] => ADP [cytosol] + Phosphate [cytosol] + H+ [cytosol] + Ala-His [cytosol]
   Genes: (1614_._10_._peg_._1371 or 1614_._10_._peg_._1372) or 1614_._10_._peg_._1374 or 1614_._10_._peg_._1373 or 1614_._10_._peg_._1376

74. thiamine transport via ABC system, EC 7.6.2.p
   H2O [cytosol] + ATP [cytosol] + Thiamin [extracellular] => ADP [cytosol] + Phosphate [cytosol] + H+ [cytosol] + Thiamin [cytosol]
   Genes: 1614_._10_._peg_._1203 and 1614_._10_._peg_._1204

75. CO2 transporter via diffusion
   CO2 [extracellular] <=> CO2 [cytosol]

76. folate transport via proton simport
   H+ [extracellular] + Folate [extracellular] => H+ [cytosol] + Folate [cytosol]

77. Branched chain amino acid:H+ symporter (Isoleucine)
   H+ [extracellular] + L-Isoleucine [extracellular] => H+ [cytosol] + L-Isoleucine [cytosol]

78. L-tryptophan transport in via proton symport, EC 2.A.3.1.-
   L-Tryptophan [extracellular] + H+ [extracellular] => L-Tryptophan [cytosol] + H+ [cytosol]

79. Heme transport via ABC system
   H2O [cytosol] + ATP [cytosol] + Heme [extracellular] => ADP [cytosol] + Phosphate [cytosol] + Heme [cytosol] + H+ [cytosol]

80. NMN permease
   Nicotinamide ribonucleotide [extracellular] => Nicotinamide ribonucleotide [cytosol]

81. Transport of putrescine, extracellular
   H+ [extracellular] + Putrescine [extracellular] => H+ [cytosol] + Putrescine [cytosol]

82. spermidine transport via ABC system, EC 3.6.3.31
   H2O [cytosol] + ATP [cytosol] + Spermidine [extracellular] => ADP [cytosol] + Phosphate [cytosol] + H+ [cytosol] + Spermidine [cytosol]

83. calcium transport in/out via proton antiporter, EC 2.A.19.-.-
   Ca2+ [extracellular] + H+ [cytosol] => Ca2+ [cytosol] + H+ [extracellular]

84. ARGt2
   L-Arginine [extracellular] + H+ [extracellular] => L-Arginine [cytosol] + H+ [cytosol]

85. L-valine transport in via proton symport
   H+ [extracellular] + L-Valine [extracellular] => H+ [cytosol] + L-Valine [cytosol]

86. Dinucleoside transport (dGTP)
   dGTP [extracellular] => dGTP [cytosol]

87. sulfate transport in via proton symport, EC 2.A.53.-.-
   Sulfate [extracellular] + H+ [extracellular] => Sulfate [cytosol] + H+ [cytosol]

88. Octadecanoate transport via proton symport
   H+ [extracellular] + ocdca [extracellular] => H+ [cytosol] + ocdca [cytosol]

89. Menaquinone transport
   Menaquinone 7 [extracellular] => Menaquinone 7 [cytosol]

90. chlorideion transport out via diffusion
   Cl- [extracellular] => Cl- [cytosol]

91. cobalt transport in/out via permease (no H+)
   Co2+ [extracellular] => Co2+ [cytosol]

92. Pantothenate sodium symporter
   PAN [extracellular] + Na+ [extracellular] => PAN [cytosol] + Na+ [cytosol]

93. NADH dehydrogenase (demethylmenaquinone-8 & 2.8 protons), EC 1.6.5.3
   NAD [cytosol] + 2.8 H+ [extracellular] + 2-Demethylmenaquinol 8 [cytosol] => NADH [cytosol] + 3.8 H+ [cytosol] + 2-Demethylmenaquinone 8 [cytosol]

94. Cobinamide transport via ABC system, EC 7.6.2.g
   H2O [cytosol] + ATP [cytosol] + Cobinamide [extracellular] => ADP [cytosol] + Phosphate [cytosol] + H+ [cytosol] + Cobinamide [cytosol]

95. 4-Hydroxybenzoate transport via proton symport
   H+ [extracellular] + 4-Hydroxybenzoate [extracellular] => H+ [cytosol] + 4-Hydroxybenzoate [cytosol]

96. Copper transport via ABC system
   H2O [cytosol] + ATP [cytosol] + Cu2+ [extracellular] => ADP [cytosol] + Phosphate [cytosol] + Cu2+ [cytosol] + H+ [cytosol]
   Genes: 1614_._10_._peg_._1168

97. Copper-transporting ATPase, EC 3.6.3.-, 3.6.3.4, 3.A.3.-.-
   H2O [cytosol] + ATP [cytosol] + Cu2+ [cytosol] => ADP [cytosol] + Phosphate [cytosol] + Cu2+ [extracellular] + H+ [cytosol]
   Genes: 1614_._10_._peg_._1168

Genes: 1614_._10_._peg_._1059, 1614_._10_._peg_._1340, 1614_._10_._peg_._1359, 1614_._10_._peg_._1378, 1614_._10_._peg_._1380, 1614_._10_._peg_._1168, 1614_._10_._peg_._674, 1614_._10_._peg_._1371, 1614_._10_._peg_._1372, 1614_._10_._peg_._1374, 1614_._10_._peg_._1373, 1614_._10_._peg_._1376, 1614_._10_._peg_._1324, 1614_._10_._peg_._315, 1614_._10_._peg_._1307, 1614_._10_._peg_._879, 1614_._10_._peg_._1141, 1614_._10_._peg_._970, 1614_._10_._peg_._971, 1614_._10_._peg_._972, 1614_._10_._peg_._973, 1614_._10_._peg_._974, 1614_._10_._peg_._1060, 1614_._10_._peg_._1021, 1614_._10_._peg_._1215, 1614_._10_._peg_._385, 1614_._10_._peg_._849, 1614_._10_._peg_._41, 1614_._10_._peg_._340, 1614_._10_._peg_._657, 1614_._10_._peg_._1180, 1614_._10_._peg_._760, 1614_._10_._peg_._645, 1614_._10_._peg_._1122, 1614_._10_._peg_._959, 1614_._10_._peg_._853, 1614_._10_._peg_._229, 1614_._10_._peg_._389, 1614_._10_._peg_._301, 1614_._10_._peg_._1203, 1614_._10_._peg_._1204